A KEGG organism pathway
Organism: Tetranychus urticae (two-spotted spider mite) (Eukaryotes > Animals > other Arthropods > Chelicerates) (part 8 of 9)
Projected from a reference pathway through KEGG orthologs, so not all of it need apply to this organism.

Further reactions
* Deoxyuridine <=> Uracil. Deoxyuridine + Orthophosphate <=> Uracil + 2-Deoxy-D-ribose 1-phosphate (R02484, EC 2.4.2.3, 2.4.2.1). Catalysed by uridine phosphorylase: 107366358, 107366925; purine-nucleoside phosphorylase: 107367321.
* Prostaglandin F2alpha <=> Prostaglandin E2. Prostaglandin F2alpha + NADP+ <=> Prostaglandin E2 + NADPH + H+ (R02581, EC 1.1.1.184, 1.1.1.189). Catalysed by carbonyl reductase 1: 107369493.
* Prostaglandin E2 <=> Prostaglandin H2. Prostaglandin H2 <=> Prostaglandin E2 (R02265, EC 5.3.99.3). Catalysed by microsomal prostaglandin-E synthase 2: Su(P) (107359776); cytosolic prostaglandin-E synthase: p23 (107371159).
* N-Trimethyl-2-aminoethylphosphonate <=> CMP-N-trimethyl-2-aminoethylphosphonate. CTP + N-Trimethyl-2-aminoethylphosphonate <=> Diphosphate + CMP-N-trimethyl-2-aminoethylphosphonate (R02590, EC 2.7.7.15). Catalysed by choline-phosphate cytidylyltransferase: 107359117.
* CMP-N-trimethyl-2-aminoethylphosphonate <=> Diacylglyceryl-N-trimethyl-2-aminoethylphosphonate. CMP-N-trimethyl-2-aminoethylphosphonate + 1,2-Diacyl-sn-glycerol <=> CMP + Diacylglyceryl-N-trimethyl-2-aminoethylphosphonate (R04922, EC 2.7.8.2). Catalysed by choline/ethanolamine phosphotransferase: bbc.
* beta-D-Fructose 2,6-bisphosphate <=> beta-D-Fructose 6-phosphate. beta-D-Fructose 2,6-bisphosphate + H2O <=> beta-D-Fructose 6-phosphate + Orthophosphate (R02731, EC 3.1.3.46). Catalysed by fructose-2,6-bisphosphatase: 107370385.
* beta-D-Fructose 6-phosphate <=> alpha-D-Glucose 6-phosphate. alpha-D-Glucose 6-phosphate <=> beta-D-Fructose 6-phosphate (R02740, EC 5.3.1.9). Catalysed by glucose-6-phosphate isomerase: Pgi.
* 2-Deoxy-D-ribose 1-phosphate <=> 2-Deoxy-D-ribose 5-phosphate (R02749, EC 5.4.2.7). Catalysed by phosphoglucomutase / phosphopentomutase: Pgm2a.
* 2-Deoxy-D-ribose 5-phosphate <=> D-Glyceraldehyde 3-phosphate. 2-Deoxy-D-ribose 5-phosphate <=> D-Glyceraldehyde 3-phosphate + Acetaldehyde (R01066, EC 4.1.2.4). Catalysed by deoxyribose-phosphate aldolase: Dera (107367214).
* (3R)-3-Hydroxyacyl-[acyl-carrier protein] <=> trans-2,3-Dehydroacyl-[acyl-carrier protein]. (3R)-3-Hydroxyacyl-[acyl-carrier protein] <=> trans-2,3-Dehydroacyl-[acyl-carrier protein] + H2O (R10208, EC 4.2.1.-). Catalysed by 3-hydroxyacyl-thioester dehydratase, animal type: 107369463.
* XTP <=> Xanthosine 5'-phosphate. XTP + H2O <=> Xanthosine 5'-phosphate + Diphosphate (R02720, EC 3.6.1.66). Catalysed by XTP/dITP diphosphohydrolase: 107371977.
* Pantetheine <=> Pantetheine 4'-phosphate. ATP + Pantetheine <=> ADP + Pantetheine 4'-phosphate (R02971, EC 2.7.1.33). Catalysed by type II pantothenate kinase: fbl.
* Pantetheine <=> Pantothenate. Pantetheine + H2O <=> Pantothenate + Cysteamine (R02973, EC 3.5.1.92). Catalysed by pantetheine hydrolase: 107372229.
* 5(S)-HPETE <=> 5(S)-HETE. 2 Glutathione + 5(S)-HPETE <=> Glutathione disulfide + 5(S)-HETE + H2O (R07034, EC 1.11.1.12). Catalysed by phospholipid-hydroperoxide glutathione peroxidase: 107368679.
* 4-Trimethylammoniobutanal <=> 4-Trimethylammoniobutanoate. 4-Trimethylammoniobutanal + NAD+ + H2O <=> 4-Trimethylammoniobutanoate + NADH + H+ (R03283, EC 1.2.1.3). Catalysed by aldehyde dehydrogenase (NAD+): 107368540, 107368714, 107368752; aldehyde dehydrogenase family 7 member A1: Aldh7A1.
* 4-Trimethylammoniobutanoate <=> Carnitine. 4-Trimethylammoniobutanoate + 2-Oxoglutarate + Oxygen <=> Carnitine + Succinate + CO2 (R02397, EC 1.14.11.1). Catalysed by gamma-butyrobetaine dioxygenase: 107372282.
* Protein lysine <=> Procollagen 5-hydroxy-L-lysine. Protein lysine + 2-Oxoglutarate + Oxygen <=> Procollagen 5-hydroxy-L-lysine + Succinate + CO2 (R03376, EC 1.14.11.4). Catalysed by procollagen-lysine,2-oxoglutarate 5-dioxygenase, invertebrate: Plod (107363543).
* Procollagen 5-hydroxy-L-lysine <=> 5-(D-Galactosyloxy)-L-lysine-procollagen. UDP-alpha-D-galactose + Procollagen 5-hydroxy-L-lysine <=> UDP + 5-(D-Galactosyloxy)-L-lysine-procollagen (R03380, EC 2.4.1.50). Catalysed by collagen beta-1,O-galactosyltransferase: 107363264.
* L-Hydroxylysine <=> 5-Phosphooxy-L-lysine. GTP + L-Hydroxylysine <=> GDP + 5-Phosphooxy-L-lysine (R03378, EC 2.7.1.81). Catalysed by hydroxylysine kinase: 107371095.
* 1D-myo-Inositol 3,4,5,6-tetrakisphosphate <=> 1D-myo-Inositol 1,3,4,5,6-pentakisphosphate. ATP + 1D-myo-Inositol 3,4,5,6-tetrakisphosphate <=> ADP + 1D-myo-Inositol 1,3,4,5,6-pentakisphosphate (R03479, EC 2.7.1.134). Catalysed by inositol-1,3,4-trisphosphate 5/6-kinase / inositol-tetrakisphosphate 1-kinase: 107370058, 107371154.
* Phylloquinone <=> Vitamin K1 epoxide. Phylloquinone + Oxidized dithiothreitol + H2O <=> Vitamin K1 epoxide + Dithiothreitol (R03511, EC 1.17.4.4). Catalysed by vitamin-K-epoxide reductase (warfarin-sensitive): Vkor (107362817).
* Vitamin K1 epoxide <=> Phylloquinol. Gla protein + Vitamin K1 epoxide + H2O <=> Gla protein precursor + Phylloquinol + CO2 + Oxygen (R05144, EC 4.1.1.90). Catalysed by vitamin K-dependent gamma-carboxylase: GC (107364188).
* 2-Hydroxyglutarate <=> 2-Oxoglutarate. 2-Hydroxyglutarate + FAD <=> 2-Oxoglutarate + FADH2 (R03534, EC 1.1.99.2). Catalysed by 2-hydroxyglutarate dehydrogenase: L2HGDH (107368266).
* Carbamate <=> Carbamoyl phosphate. ATP + Carbamate <=> ADP + Carbamoyl phosphate (R01395, EC 6.3.5.5). Catalysed by carbamoyl-phosphate synthase / aspartate carbamoyltransferase / dihydroorotase: 107362966.
* Hydrogen selenide <=> Selenophosphoric acid. ATP + Hydrogen selenide + H2O <=> AMP + Selenophosphoric acid + Orthophosphate (R03595, EC 2.7.9.3). Catalysed by selenide, water dikinase: 107369496.
* Selenophosphoric acid <=> L-Selenocysteinyl-tRNA(Sec). O-Phosphoseryl-tRNA(Sec) + Selenophosphoric acid + H2O <=> L-Selenocysteinyl-tRNA(Sec) + 2 Orthophosphate (R08224, EC 2.9.1.2). Catalysed by O-phospho-L-seryl-tRNASec:L-selenocysteinyl-tRNA synthase: SecS (112539241).
* Linoleate <=> Phosphatidylcholine. Phosphatidylcholine + H2O <=> 1-Acyl-sn-glycero-3-phosphocholine + Linoleate (R07064, EC 3.1.1.4). Catalysed by secretory phospholipase A2: 107366530, 107367811, 107368066, 107370157, 107370720, 112538652.
* Glutaminyl-tRNA <=> L-Glutamine. ATP + L-Glutamine + tRNA(Gln) <=> AMP + Diphosphate + Glutaminyl-tRNA (R03652, EC 6.1.1.18). Catalysed by glutaminyl-tRNA synthetase: GlnRS (107364498).
* 5,6-Dihydroxyindole <=> Indole-5,6-quinone. 2 5,6-Dihydroxyindole + Oxygen <=> 2 Indole-5,6-quinone + 2 H2O (R04884, EC 1.14.18.1). Catalysed by tyrosinase: 107369608.
* 2-Dehydro-3-deoxy-L-fuconate <=> L-Fuconate. L-Fuconate <=> 2-Dehydro-3-deoxy-L-fuconate + H2O (R03688, EC 4.2.1.68). Catalysed by L-fuconate dehydratase: 107367454.
* Tryparedoxin <=> Tryparedoxin disulfide. 2'-Deoxyribonucleoside diphosphate + Tryparedoxin disulfide + H2O <=> Ribonucleoside diphosphate + Tryparedoxin (R08363, EC 1.17.4.1). Catalysed by ribonucleoside-diphosphate reductase subunit M1: 107363626; ribonucleoside-diphosphate reductase subunit M2: RnrS, 107368525.
* Protein lysine <=> Protein N6-methyl-L-lysine. Protein lysine + S-Adenosyl-L-methionine <=> Protein N6-methyl-L-lysine + S-Adenosyl-L-homocysteine (R03875, EC 2.1.1.354, 2.1.1.356, 2.1.1.357, 2.1.1.359, 2.1.1.360, 2.1.1.361, 2.1.1.60). Catalysed by [histone H3]-lysine4 N-trimethyltransferase ASH1L: ash1 (107372226); [histone H3]-lysine4 N-trimethyltransferase MLL3: 107366040; [histone H3]-lysine4 N-trimethyltransferase SETD1: Set1 (107361938); [histone H3]-lysine36 N-trimethyltransferase: 107365578; [histone H3]-lysine79 N-trimethyltransferase: gpp (107359774); [histone H4]-lysine20 N-methyltransferase SETD8: 107366892, 107367013; [histone H3]-lysine27 N-trimethyltransferase EZH2: 107365534; [histone H3]-lysine36 N-dimethyltransferase SETMAR: 107361489, 107362200, 107369797, 107370800; calmodulin-lysine N-methyltransferase: 107362092, 107362776.
* Protein N6-methyl-L-lysine <=> Protein N6,N6-dimethyl-L-lysine. S-Adenosyl-L-methionine + Protein N6-methyl-L-lysine <=> S-Adenosyl-L-homocysteine + Protein N6,N6-dimethyl-L-lysine (R04866, EC 2.1.1.354, 2.1.1.356, 2.1.1.357, 2.1.1.359, 2.1.1.360, 2.1.1.362, 2.1.1.60). Catalysed by [histone H3]-lysine4 N-trimethyltransferase ASH1L: ash1; [histone H3]-lysine4 N-trimethyltransferase MLL3: 107366040; [histone H3]-lysine4 N-trimethyltransferase SETD1: Set1; [histone H3]-lysine36 N-trimethyltransferase: 107365578; [histone H3]-lysine79 N-trimethyltransferase: gpp; [histone H4]-N-methyl-L-lysine20 N-methyltransferase: Hmt4-20 (107371540); [histone H3]-lysine27 N-trimethyltransferase EZH2: 107365534; [histone H3]-lysine36 N-dimethyltransferase SETMAR: 107361489, 107362200, 107369797, 107370800; calmodulin-lysine N-methyltransferase: 107362092, 107362776.
* Protein N6,N6-dimethyl-L-lysine <=> Protein N6,N6,N6-trimethyl-L-lysine. S-Adenosyl-L-methionine + Protein N6,N6-dimethyl-L-lysine <=> S-Adenosyl-L-homocysteine + Protein N6,N6,N6-trimethyl-L-lysine (R04867, EC 2.1.1.354, 2.1.1.356, 2.1.1.359, 2.1.1.360, 2.1.1.366, 2.1.1.60). Catalysed by [histone H3]-lysine4 N-trimethyltransferase ASH1L: ash1; [histone H3]-lysine4 N-trimethyltransferase MLL3: 107366040; [histone H3]-N6,N6-dimethyl-lysine9 N-methyltransferase: 107372205; [histone H3]-lysine4 N-trimethyltransferase SETD1: Set1; [histone H3]-lysine36 N-trimethyltransferase: 107365578; [histone H3]-lysine79 N-trimethyltransferase: gpp; [histone H3]-lysine27 N-trimethyltransferase EZH2: 107365534; calmodulin-lysine N-methyltransferase: 107362092, 107362776.
* Glutaminyl-tRNA <=> L-Glutamyl-tRNA(Gln). Glutaminyl-tRNA + L-Glutamate + Orthophosphate + ADP <=> L-Glutamyl-tRNA(Gln) + L-Glutamine + ATP + H2O (R03905, EC 6.3.5.7). Catalysed by aspartyl-tRNA(Asn)/glutamyl-tRNA(Gln) amidotransferase subunit A: GatA (107359068); aspartyl-tRNA(Asn)/glutamyl-tRNA(Gln) amidotransferase subunit B: 107365395, 107368866.
* 3-Hydroxyisovaleryl-CoA <=> 3-Methylcrotonyl-CoA. 3-Hydroxyisovaleryl-CoA <=> 3-Methylcrotonyl-CoA + H2O (R04137, EC 4.2.1.17). Catalysed by enoyl-CoA hydratase: Echs1; enoyl-CoA hydratase / long-chain 3-hydroxyacyl-CoA dehydrogenase: Mtpalpha.
* 2-Acyl-1-alkyl-sn-glycero-3-phosphate <=> 1-Alkyl-2-acylglycerol. 2-Acyl-1-alkyl-sn-glycero-3-phosphate + H2O <=> 1-Alkyl-2-acylglycerol + Orthophosphate (R04162, EC 3.1.3.4). Catalysed by phospholipid phosphatase: 107359901, 107360388, 107360671, 107362006, 107367030.
* Globoside <=> alpha-D-Galactosyl-(1->4)-beta-D-galactosyl-(1->4)-beta-D-glucosyl-(1<->1)-ceramide. alpha-D-Galactosyl-(1->4)-beta-D-galactosyl-(1->4)-beta-D-glucosyl-(1<->1)-ceramide + N-Acetyl-D-galactosamine <=> Globoside + H2O (R04184, EC 3.2.1.52). Catalysed by hexosaminidase: 107359110, 107360093, 107361750.
* (2S,3S)-3-Hydroxy-2-methylbutanoyl-CoA <=> 2-Methylacetoacetyl-CoA. (2S,3S)-3-Hydroxy-2-methylbutanoyl-CoA + NAD+ <=> 2-Methylacetoacetyl-CoA + NADH + H+ (R04203, EC 1.1.1.178, 1.1.1.35). Catalysed by 3-hydroxyacyl-CoA dehydrogenase: 107363024, 107363252; 3-hydroxyacyl-CoA dehydrogenase / 3-hydroxy-2-methylbutyryl-CoA dehydrogenase: 107360644.
* (2S,3S)-3-Hydroxy-2-methylbutanoyl-CoA <=> 2-Methylbut-2-enoyl-CoA. (2S,3S)-3-Hydroxy-2-methylbutanoyl-CoA <=> 2-Methylbut-2-enoyl-CoA + H2O (R04204, EC 4.2.1.17). Catalysed by enoyl-CoA hydratase: Echs1; enoyl-CoA hydratase / long-chain 3-hydroxyacyl-CoA dehydrogenase: Mtpalpha.
* 2-Methylbut-2-enoyl-CoA <=> (S)-2-Methylbutanoyl-CoA. (S)-2-Methylbutanoyl-CoA + Acceptor <=> 2-Methylbut-2-enoyl-CoA + Reduced acceptor (R03172, EC 1.3.8.5, 1.3.8.7). Catalysed by acyl-CoA dehydrogenase: 107366832, 107366852, 107368850, 107370596; short-chain 2-methylacyl-CoA dehydrogenase: 107368035, 107368037, 107368406.
* 2-Aminoethylphosphonate <=> CMP-2-aminoethylphosphonate. CTP + 2-Aminoethylphosphonate <=> Diphosphate + CMP-2-aminoethylphosphonate (R04247, EC 2.7.7.14). Catalysed by ethanolamine-phosphate cytidylyltransferase: Pect.
* CMP-2-aminoethylphosphonate <=> Diacylglyceryl-2-aminoethylphosphonate. CMP-2-aminoethylphosphonate + 1,2-Diacyl-sn-glycerol <=> CMP + Diacylglyceryl-2-aminoethylphosphonate (R04920, EC 2.7.8.1). Catalysed by ethanolaminephosphotransferase: 107360753; choline/ethanolamine phosphotransferase: bbc.
* O-1-Alk-1-enyl-2-acyl-sn-glycero-3-phosphoethanolamine <=> 1-Alkyl-2-acylglycerophosphoethanolamine. 1-Alkyl-2-acylglycerophosphoethanolamine + 2 Ferrocytochrome b5 + Oxygen + 2 H+ <=> O-1-Alk-1-enyl-2-acyl-sn-glycero-3-phosphoethanolamine + 2 Ferricytochrome b5 + 2 H2O (R04571, EC 1.14.19.77). Catalysed by plasmanylethanolamine desaturase: Kua (107364898).
* O-1-Alk-1-enyl-2-acyl-sn-glycero-3-phosphoethanolamine <=> 1-Alkenyl-2-acylglycerol. O-1-Alk-1-enyl-2-acyl-sn-glycero-3-phosphoethanolamine + CMP <=> 1-Alkenyl-2-acylglycerol + CDP-ethanolamine (R07384, EC 2.7.8.1). Catalysed by ethanolaminephosphotransferase: 107360753; choline/ethanolamine phosphotransferase: bbc.
* O-1-Alk-1-enyl-2-acyl-sn-glycero-3-phosphoethanolamine <=> 2-Acyl-1-(1-alkenyl)-sn-glycero-3-phosphate. O-1-Alk-1-enyl-2-acyl-sn-glycero-3-phosphoethanolamine + H2O <=> 2-Acyl-1-(1-alkenyl)-sn-glycero-3-phosphate + Ethanolamine (R07385, EC 3.1.4.4). Catalysed by phospholipase D1/2: Pld; phospholipase D3/4: 107370187.
* Phosphatidylinositol-3,4,5-trisphosphate <=> 1-Phosphatidyl-D-myo-inositol 4,5-bisphosphate. Phosphatidylinositol-3,4,5-trisphosphate + H2O <=> 1-Phosphatidyl-D-myo-inositol 4,5-bisphosphate + Orthophosphate (R04513, EC 3.1.3.67). Catalysed by phosphatidylinositol-3,4,5-trisphosphate 3-phosphatase and dual-specificity protein phosphatase PTEN: 107359492.
* Phosphatidylinositol-3,4,5-trisphosphate <=> 1-Phosphatidyl-D-myo-inositol 4,5-bisphosphate. ATP + 1-Phosphatidyl-D-myo-inositol 4,5-bisphosphate <=> ADP + Phosphatidylinositol-3,4,5-trisphosphate (R04545, EC 2.7.1.153). Catalysed by phosphatidylinositol-4,5-bisphosphate 3-kinase catalytic subunit alpha/beta/delta: 107362674, Pi3K92E (107364432).
* D-Galactosyl-N-acetyl-D-galactosaminyl-(N-acetylneuraminyl)-D-galactosyl-D-glucosylceramide <=> N-Acetyl-D-galactosaminyl-(N-acetylneuraminyl)-D-galactosyl-D-glucosylceramide. D-Galactosyl-N-acetyl-D-galactosaminyl-(N-acetylneuraminyl)-D-galactosyl-D-glucosylceramide + H2O <=> N-Acetyl-D-galactosaminyl-(N-acetylneuraminyl)-D-galactosyl-D-glucosylceramide + D-Galactose (R04633, EC 3.2.1.23). Catalysed by beta-galactosidase: 107361885, 107363171, 107364855.
* N-Acetyl-D-galactosaminyl-(N-acetylneuraminyl)-D-galactosyl-D-glucosylceramide <=> GM3. N-Acetyl-D-galactosaminyl-(N-acetylneuraminyl)-D-galactosyl-D-glucosylceramide + H2O <=> GM3 + N-Acetyl-D-galactosamine (R04586, EC 3.2.1.52). Catalysed by hexosaminidase: 107359110, 107360093, 107361750.
* 5-Hydroxyindoleacetaldehyde <=> 5-Hydroxyindoleacetate. 5-Hydroxyindoleacetaldehyde + NAD+ + H2O <=> 5-Hydroxyindoleacetate + H+ + NADH (R04903, EC 1.2.1.3). Catalysed by aldehyde dehydrogenase (NAD+): 107368540, 107368714, 107368752; aldehyde dehydrogenase family 7 member A1: Aldh7A1.
* 5-Hydroxykynurenamine <=> 5-Hydroxykynurenine. 5-Hydroxykynurenamine + CO2 <=> 5-Hydroxykynurenine (R04909, EC 4.1.1.28). Catalysed by aromatic-L-amino-acid/L-tryptophan decarboxylase: 107361668, 107366392, 107367452.
* Se-Methyl-L-selenocysteine <=> Methaneselenol. Se-Methyl-L-selenocysteine + H2O <=> Pyruvate + Ammonia + Methaneselenol (R09366, EC 4.4.1.1, 4.4.1.13). Catalysed by kynurenine---oxoglutarate transaminase / cysteine-S-conjugate beta-lyase / glutamine---phenylpyruvate transaminase: Kyat, 107371477; cystathionine gamma-lyase: Cth.
* L-Selenocystathionine <=> Selenohomocysteine. L-Selenocystathionine + H2O <=> Selenohomocysteine + Ammonia + Pyruvate (R04941, EC 4.4.1.13). Catalysed by kynurenine---oxoglutarate transaminase / cysteine-S-conjugate beta-lyase / glutamine---phenylpyruvate transaminase: Kyat, 107371477.
* L-Selenomethionine <=> Methaneselenol. L-Selenomethionine + H2O <=> Methaneselenol + Ammonia + 2-Oxobutanoate (R04770, EC 4.4.1.1). Catalysed by cystathionine gamma-lyase: Cth.
* L-Selenomethionine <=> Selenomethionyl-tRNA(Met). ATP + L-Selenomethionine + tRNA(Met) <=> AMP + Diphosphate + Selenomethionyl-tRNA(Met) (R04773, EC 6.1.1.10). Catalysed by methionyl-tRNA synthetase: MetRS (107366627), MetRS-m (107372100).
* D-Urobilinogen <=> Bilirubin beta-diglucuronide. Bilirubin beta-diglucuronide + 2 H2O + 3 Reduced acceptor <=> D-Urobilinogen + 2 D-Glucuronate + 3 Acceptor (R04979, EC 3.2.1.31). Catalysed by beta-glucuronidase: 107365709, 107369184.
* GA1 <=> GA2. GA1 + H2O <=> GA2 + D-Galactose (R05112, EC 3.2.1.23). Catalysed by beta-galactosidase: 107361885, 107363171, 107364855.
* GA2 <=> Lactosylceramide. GA2 + H2O <=> Lactosylceramide + N-Acetyl-D-galactosamine (R03492, EC 3.2.1.52). Catalysed by hexosaminidase: 107359110, 107360093, 107361750.
* trans-3-Chloroacrylic acid <=> trans-3-Chloroallyl aldehyde. trans-3-Chloroallyl aldehyde + H2O <=> trans-3-Chloroacrylic acid + 2 H+ (R05237, EC 1.2.1.3). Catalysed by aldehyde dehydrogenase (NAD+): 107368540, 107368714, 107368752.
* trans-3-Chloroallyl aldehyde <=> trans-3-Chloro-2-propene-1-ol. trans-3-Chloro-2-propene-1-ol + NAD+ <=> trans-3-Chloroallyl aldehyde + NADH + H+ (R05233, EC 1.1.1.1). Catalysed by S-(hydroxymethyl)glutathione dehydrogenase / alcohol dehydrogenase: Fdh, 107369625.
* cis-3-Chloroacrylic acid <=> cis-3-Chloroallyl aldehyde. cis-3-Chloroallyl aldehyde + H2O <=> cis-3-Chloroacrylic acid + 2 H+ (R05238, EC 1.2.1.3). Catalysed by aldehyde dehydrogenase (NAD+): 107368540, 107368714, 107368752.
* cis-3-Chloroallyl aldehyde <=> cis-3-Chloro-2-propene-1-ol. cis-3-Chloro-2-propene-1-ol + NAD+ <=> cis-3-Chloroallyl aldehyde + NADH + H+ (R05234, EC 1.1.1.1). Catalysed by S-(hydroxymethyl)glutathione dehydrogenase / alcohol dehydrogenase: Fdh, 107369625.
* Chloroacetic acid <=> Chloroacetaldehyde. Chloroacetaldehyde + NAD+ + H2O <=> Chloroacetic acid + NADH + H+ (R05286, EC 1.2.1.3). Catalysed by aldehyde dehydrogenase (NAD+): 107368540, 107368714, 107368752.
* Reduced riboflavin <=> Riboflavin. Reduced riboflavin + NADP+ <=> Riboflavin + NADPH + H+ (R05707, EC 1.5.1.30). Catalysed by biliverdin reductase / flavin reductase: 107359695, 107367634.
* Forssman antigen <=> Globoside. H2O + Forssman antigen <=> N-Acetyl-D-galactosamine + Globoside (R05966, EC 3.2.1.49). Catalysed by alpha-N-acetylgalactosaminidase: 107359742, 107371157.
* 15(S)-HPETE <=> (15S)-15-Hydroxy-5,8,11-cis-13-trans-eicosatetraenoate. 2 Glutathione + 15(S)-HPETE <=> Glutathione disulfide + (15S)-15-Hydroxy-5,8,11-cis-13-trans-eicosatetraenoate + H2O (R07035, EC 1.11.1.12). Catalysed by phospholipid-hydroperoxide glutathione peroxidase: 107368679.
* 1-(1-Alkenyl)-sn-glycero-3-phosphoethanolamine <=> O-1-Alk-1-enyl-2-acyl-sn-glycero-3-phosphoethanolamine. O-1-Alk-1-enyl-2-acyl-sn-glycero-3-phosphoethanolamine + H2O <=> 1-(1-Alkenyl)-sn-glycero-3-phosphoethanolamine + Carboxylate (R07379, EC 3.1.1.4). Catalysed by secretory phospholipase A2: 107366530, 107367811, 107368066, 107370157, 107370720, 112538652.
* 1-(1-Alkenyl)-sn-glycero-3-phosphoethanolamine <=> 1-(1-Alkenyl)-sn-glycerol. 1-(1-Alkenyl)-sn-glycero-3-phosphoethanolamine + H2O <=> 1-(1-Alkenyl)-sn-glycerol + Ethanolamine phosphate (R07380, EC 3.1.4.-). Catalysed by ectonucleotide pyrophosphatase/phosphodiesterase family member 6: 107360086.
* 9-cis-Retinol <=> 9-cis-Retinal. 9-cis-Retinol + NADP+ <=> 9-cis-Retinal + NADPH + H+ (R08383, EC 1.1.1.-). Catalysed by dehydrogenase/reductase SDR family member 4: Dhrs4; retinol dehydrogenase 12: 107362111, 107362507, 107362651, 107369015.
* N-Acetyl-D-galactosamine <=> N-Acetyl-alpha-D-galactosamine 1-phosphate. N-Acetyl-D-galactosamine + ATP <=> N-Acetyl-alpha-D-galactosamine 1-phosphate + ADP (R08967, EC 2.7.1.157). Catalysed by N-acetylgalactosamine kinase: 107362724.
* FADH2 <=> FAD. FAD + NADPH + H+ <=> FADH2 + NADP+ (R09520, EC 1.5.1.30). Catalysed by biliverdin reductase / flavin reductase: 107359695, 107367634.
* Phosphatidylinositol-3,4,5-trisphosphate <=> 1-Phosphatidyl-1D-myo-inositol 3,4-bisphosphate. Phosphatidylinositol-3,4,5-trisphosphate + H2O <=> 1-Phosphatidyl-1D-myo-inositol 3,4-bisphosphate + Orthophosphate (R09827, EC 3.1.3.36). Catalysed by inositol polyphosphate 5-phosphatase INPP5B/F: Ocrl; inositol polyphosphate 5-phosphatase INPP5E: INPP5E; synaptojanin: Synj.
* Leukotriene C4 <=> Leukotriene D4. Leukotriene C4 + H2O <=> Leukotriene D4 + L-Glutamate (R09875, EC 3.4.19.14). Catalysed by gamma-glutamyltranspeptidase / glutathione hydrolase / leukotriene-C4 hydrolase: 107369183.
* 1D-chiro-Inositol <=> 1-Keto-D-chiro-inositol. 1D-chiro-Inositol + NAD+ <=> 1-Keto-D-chiro-inositol + NADH + H+ (R09951, EC 1.1.1.369). Catalysed by myo-inositol 2-dehydrogenase / D-chiro-inositol 1-dehydrogenase: 107361463, 107367577.
* 2,3-Epoxymenaquinone <=> Menaquinol. 2,3-Epoxymenaquinone + Gla protein + H2O <=> Menaquinol + Gla protein precursor + CO2 + Oxygen (R09991, EC 4.1.1.90). Catalysed by vitamin K-dependent gamma-carboxylase: GC.
* 2,3-Epoxymenaquinone <=> Menaquinone. 2,3-Epoxymenaquinone + Dithiothreitol <=> Menaquinone + Oxidized dithiothreitol + H2O (R09992, EC 1.17.4.4). Catalysed by vitamin-K-epoxide reductase (warfarin-sensitive): Vkor.
* Very-long-chain (3R)-3-hydroxyacyl-CoA <=> Very-long-chain 3-oxoacyl-CoA. Very-long-chain (3R)-3-hydroxyacyl-CoA + NADP+ <=> Very-long-chain 3-oxoacyl-CoA + NADPH + H+ (R10826, EC 1.1.1.330). Catalysed by 17beta-estradiol 17-dehydrogenase / very-long-chain 3-oxoacyl-CoA reductase: 107360802.
* Very-long-chain (3R)-3-hydroxyacyl-CoA <=> Very-long-chain trans-2,3-dehydroacyl-CoA. Very-long-chain (3R)-3-hydroxyacyl-CoA <=> Very-long-chain trans-2,3-dehydroacyl-CoA + H2O (R10827, EC 4.2.1.134). Catalysed by very-long-chain (3R)-3-hydroxyacyl-CoA dehydratase: Hacd1 (107364580), 107368141, Hacd2 (107368497).
* 1-Phosphatidyl-1D-myo-inositol 3,5-bisphosphate <=> 1-Phosphatidyl-1D-myo-inositol 5-phosphate. 1-Phosphatidyl-1D-myo-inositol 3,5-bisphosphate + H2O <=> 1-Phosphatidyl-1D-myo-inositol 5-phosphate + Orthophosphate (R10928, EC 3.1.3.95). Catalysed by myotubularin-related protein 1/2: 107367748; myotubularin-related protein 3/4: 107364009; myotubularin-related protein 6/7/8: Mtmr6 (107360724).
* 1-Phosphatidyl-1D-myo-inositol 5-phosphate <=> 1-Phosphatidyl-D-myo-inositol 4,5-bisphosphate. ATP + 1-Phosphatidyl-1D-myo-inositol 5-phosphate <=> ADP + 1-Phosphatidyl-D-myo-inositol 4,5-bisphosphate (R05803, EC 2.7.1.149). Catalysed by 1-phosphatidylinositol-5-phosphate 4-kinase: PIP4K (107359205).
* (S)-2-Aminobutanoate <=> 2-Oxobutanoate. L-Alanine + 2-Oxobutanoate <=> Pyruvate + (S)-2-Aminobutanoate (R10992, EC 2.6.1.44). Catalysed by alanine-glyoxylate transaminase / (R)-3-amino-2-methylpropionate-pyruvate transaminase: 107366508.
* (S)-2-Aminobutanoate <=> gamma-L-Glutamyl-L-2-aminobutyrate. ATP + L-Glutamate + (S)-2-Aminobutanoate <=> ADP + Orthophosphate + gamma-L-Glutamyl-L-2-aminobutyrate (R10993, EC 6.3.2.2). Catalysed by glutamate---cysteine ligase catalytic subunit: Gclc; glutamate---cysteine ligase regulatory subunit: Gclm.
* gamma-L-Glutamyl-L-2-aminobutyrate <=> Ophthalmate. ATP + gamma-L-Glutamyl-L-2-aminobutyrate + Glycine <=> ADP + Orthophosphate + Ophthalmate (R10994, EC 6.3.2.3). Catalysed by glutathione synthase: 107369769.
* 1-Phosphatidyl-1D-myo-inositol 3,5-bisphosphate <=> 1-Phosphatidyl-1D-myo-inositol 3-phosphate. 1-Phosphatidyl-1D-myo-inositol 3,5-bisphosphate + H2O <=> 1-Phosphatidyl-1D-myo-inositol 3-phosphate + Orthophosphate (R12124, EC 3.1.3.-). Catalysed by phosphatidylinositol 3,5-bisphosphate 5-phosphatase: FIG4 (107364863).
* Polyprenol <=> Dolichol. Dolichol + NADP+ <=> Polyprenol + NADPH + H+ (R12299, EC 1.3.1.94). Catalysed by 3-oxo-5-alpha-steroid 4-dehydrogenase 3 / polyprenol reductase: 107360225, 107369870.
* Dolichol <=> Dolichyl phosphate. CTP + Dolichol <=> CDP + Dolichyl phosphate (R01018, EC 2.7.1.108). Catalysed by dolichol kinase: Dolk (107370863).
* Dolichol <=> Dolichal. Dolichol + NADP+ <=> Dolichal + NADPH + H+ (R13403, EC 1.1.1.441). Catalysed by polyprenol dehydrogenase [NAD(P)H]: 107359240.
* Dolichal <=> ditrans,polycis-Polyprenal. Dolichal + NADP+ <=> ditrans,polycis-Polyprenal + NADPH + H+ (R13444, EC 1.3.1.94). Catalysed by 3-oxo-5-alpha-steroid 4-dehydrogenase 3 / polyprenol reductase: 107360225, 107369870.
* C22972 <=> C22966 + Hexadecanoic acid. C22972 + H2O <=> C22966 + Hexadecanoic acid (R12687, EC 3.-.-.-). Catalysed by GPI inositol-deacylase: PGAP1.
* C22966 <=> C22967. C22966 + H2O <=> C22967 + Unsaturated fatty acid (R13395, EC 3.1.1.-). Catalysed by post-GPI attachment to proteins factor 3: PGAP3.
* Polyprenol <=> ditrans,polycis-Polyprenal. Polyprenol + NAD+ <=> ditrans,polycis-Polyprenal + NADH + H+ (R13402, EC 1.1.1.441). Catalysed by polyprenol dehydrogenase [NAD(P)H]: 107359240.
* Acyl-[acyl-carrier protein] + Malonyl-[acyl-carrier protein] <=> 3-Oxoacyl-[acyl-carrier protein] + CO2 + Acyl-carrier protein (R02768, EC 2.3.1.179). Catalysed by 3-oxoacyl-[acyl-carrier-protein] synthase II: 107366373.

Other genes on the map
* RFeSP (107365294): cytochrome b-c1 complex subunit Rieske, mitochondrial [K00411; EC 7.1.1.8]
* CYTB (6164212): cytochrome b [K00412]
* 107359470: cytochrome c1-2, heme protein, mitochondrial [K00413]
* UQCR-C2 (107366259): cytochrome b-c1 complex subunit 2, mitochondrial [K00415]
* 107362136: cytochrome b-c1 complex subunit 7 [K00417]
* 107359739: stearoyl-CoA desaturase 5 [K00507; EC 1.14.19.1]
* 107360123: acyl-CoA desaturase 1-like [K00507; EC 1.14.19.1]
* 107361577: stearoyl-CoA desaturase 5 [K00507; EC 1.14.19.1]
* 107362727: acyl-CoA desaturase 1 [K00507; EC 1.14.19.1]
* 107363189: acyl-CoA desaturase 1 [K00507; EC 1.14.19.1]
* 107364267: acyl-CoA desaturase 1 [K00507; EC 1.14.19.1]
* 107364655: stearoyl-CoA desaturase 5 [K00507; EC 1.14.19.1]
* 107365608: stearoyl-CoA desaturase 5 [K00507; EC 1.14.19.1]
* 107366559: stearoyl-CoA desaturase 5 [K00507; EC 1.14.19.1]
* 107366863: acyl-CoA desaturase [K00507; EC 1.14.19.1]
* 107367690: stearoyl-CoA desaturase 5 [K00507; EC 1.14.19.1]
* 107368428: stearoyl-CoA desaturase 5-like [K00507; EC 1.14.19.1]
* 107371065: stearoyl-CoA desaturase 5 [K00507; EC 1.14.19.1]
* Hsepi (107372174): D-glucuronyl C5-epimerase B-like isoform X1 [K01793; EC 5.1.3.17]
* ATP6 (6164208): ATP synthase F0 subunit 6 [K02126]
* 107370289: ATP synthase subunit b, mitochondrial [K02127]
* ATPsynB (107370604): ATP synthase subunit b, mitochondrial [K02127]
* 107361185: ATP synthase lipid-binding protein, mitochondrial [K02128]
* 107361186: ATP synthase lipid-binding protein, mitochondrial-like [K02128]
* ATPsynE (107369365): uncharacterized protein LOC107369365 [K02129]
* ATPsynF (107364423): putative ATP synthase subunit f, mitochondrial [K02130]
* blw (107362434): ATP synthase subunit alpha, mitochondrial [K02132]
* 107369928: ATP synthase subunit beta, mitochondrial-like [K02133; EC 7.1.2.2]
* ATPsynbeta (107370315): ATP synthase subunit beta, mitochondrial [K02133; EC 7.1.2.2]
* ATPsyndelta (107364111): ATP synthase subunit delta, mitochondrial [K02134]
* ATPsyngamma (107361106): ATP synthase subunit gamma, mitochondrial [K02136]
* ATPsynO (107371114): ATP synthase subunit O, mitochondrial [K02137]
* ATPsynD (107365348): ATP synthase subunit d, mitochondrial [K02138]
* 107360883: ATP synthase subunit g, mitochondrial [K02140]
* VhaSFD (107362735): V-type proton ATPase subunit H [K02144]
* 107363049: V-type proton ATPase catalytic subunit A [K02145; EC 7.1.2.2]
* 107364684: V-type proton ATPase subunit d-like [K02146]
* 107364942: V-type proton ATPase subunit d-like [K02146]
* 107365354: V-type proton ATPase subunit d [K02146]
* 107371471: V-type proton ATPase subunit d 1 [K02146]
* Vha55 (107359151): V-type proton ATPase subunit B [K02147]
* Vha44 (107362593): V-type proton ATPase subunit C [K02148]
* Vha36-1 (107367063): V-type proton ATPase subunit D [K02149]
* Vha26 (107370305): V-type proton ATPase subunit E [K02150]
* 107363852: LOW QUALITY PROTEIN: V-type proton ATPase subunit F 1-like [K02151]
* 107367146: V-type proton ATPase subunit F 1 [K02151]
* Vha13 (107360755): V-type proton ATPase subunit G [K02152]
* 112538894: uncharacterized protein LOC112538894 [K02153]
* 107360464: V-type proton ATPase 116 kDa subunit a [K02154]
* 107372063: V-type proton ATPase 116 kDa subunit a isoform X1 [K02154]
* 107372073: V-type proton ATPase 116 kDa subunit a isoform X1 [K02154]
* 107365215: V-type proton ATPase 16 kDa proteolipid subunit [K02155]
* COX1 (6164211): cytochrome c oxidase subunit I [K02256; EC 7.1.1.9]
* Cox11 (107369894): cytochrome c oxidase assembly protein COX11, mitochondrial [K02258]
* COX2 (6164216): cytochrome c oxidase subunit II [K02261]
* COX3 (6164210): cytochrome c oxidase subunit III [K02262]
* 107366201: cytochrome c oxidase subunit 4 isoform 1, mitochondrial [K02263]
* 107366202: cytochrome c oxidase subunit 4 isoform 2, mitochondrial [K02263]
* COX5A (107362221): cytochrome c oxidase subunit 5A, mitochondrial [K02264]
* 107370041: cytochrome c oxidase subunit 5B, mitochondrial [K02265]
* 107368531: uncharacterized protein LOC107368531 [K02266]
* COX6B (107365011): cytochrome c oxidase subunit 6B1-like [K02267]
* Oscillin (107370005): glucosamine-6-phosphate isomerase 1 [K02564; EC 3.5.99.6]
* sfl (107360017): bifunctional heparan sulfate N-deacetylase/N-sulfotransferase [K02577; EC 3.5.1.-, 2.8.2.8]
* 107372230: acetyl-coenzyme A transporter 1 [K03372; EC 2.3.1.-]
* 107360906: V-type proton ATPase 21 kDa proteolipid subunit [K03661]
* 107368962: V-type proton ATPase 21 kDa proteolipid subunit [K03661]
* ND-18 (107359415): NADH dehydrogenase [ubiquinone] iron-sulfur protein 4, mitochondrial [K03937]
* 107370734: NADH dehydrogenase [ubiquinone] iron-sulfur protein 4, mitochondrial-like [K03937]
* ND-15 (107369370): uncharacterized protein LOC107369370 [K03938]
* ND-13A (107361907): NADH dehydrogenase [ubiquinone] iron-sulfur protein 6, mitochondrial [K03939]
* ND-MLRQ (107369009): cytochrome c oxidase subunit NDUFA4-like [K03948]
* ND-13B (107360042): NADH dehydrogenase [ubiquinone] 1 alpha subcomplex subunit 5 [K03949]
* ND-B14 (107365453): NADH dehydrogenase [ubiquinone] 1 alpha subcomplex subunit 6 [K03950]
* ND-19 (107369018): NADH dehydrogenase [ubiquinone] 1 alpha subcomplex subunit 8 [K03952]
* ND-39 (107372005): NADH dehydrogenase [ubiquinone] 1 alpha subcomplex subunit 9, mitochondrial [K03953]
* ND-42 (107371789): NADH dehydrogenase [ubiquinone] 1 alpha subcomplex subunit 10, mitochondrial [K03954]
* ND-ACP (107366750): uncharacterized protein LOC107366750 isoform X1 [K03955]
* 107362668: uncharacterized protein LOC107362668 [K03958]
* ND-B12 (107366900): NADH dehydrogenase [ubiquinone] 1 beta subcomplex subunit 3 [K03959]
* ND-SGDH (107369842): NADH dehydrogenase [ubiquinone] 1 beta subcomplex subunit 5, mitochondrial [K03961]
* ND-B17 (107367287): uncharacterized protein LOC107367287 [K03962]
* ND-B18 (112539979): NADH dehydrogenase [ubiquinone] 1 beta subcomplex subunit 7-like [K03963]
* ND-ASHI (107362379): NADH dehydrogenase [ubiquinone] 1 beta subcomplex subunit 8, mitochondrial [K03964]
* ND-B22 (107364987): NADH dehydrogenase [ubiquinone] 1 beta subcomplex subunit 9 [K03965]
* ND-PDSW (107369980): NADH dehydrogenase [ubiquinone] 1 beta subcomplex subunit 10 [K03966]

This pathway is Metabolic pathways - Tetranychus urticae (two-spotted spider mite).
KEGG pathway tut01100
